# Carbon metabolism - Clostridioides difficile 630
KEGG pathway cdf01200
Organism: Clostridioides difficile 630 (Prokaryotes > Bacteria > Clostridia > Clostridioides)
Projected from a reference pathway through KEGG orthologs, so not all of it need apply to this organism.
Class: Pathway map

Carbon metabolism is the most basic aspect of life. This map presents an overall view of central carbon metabolism, where the number of carbons is shown for each compound denoted by a circle, excluding a cofactor (CoA, CoM, THF, or THMPT) that is replaced by an asterisk. The map contains carbon utilization pathways of glycolysis (map00010), pentose phosphate pathway (map00030), and citrate cycle (map00020), and six known carbon fixation pathways (map00710 and map00720) as well as some pathways of methane metabolism (map00680). The six carbon fixation pathways are: (1) reductive pentose phosphate cycle (Calvin cycle) in plants and cyanobacteria that perform oxygenic photosynthesis, (2) reductive citrate cycle in photosynthetic green sulfur bacteria and some chemolithoautotrophs, (3) 3-hydroxypropionate bi-cycle in photosynthetic green nonsulfur bacteria, two variants of 4-hydroxybutyrate pathways in Crenarchaeota called (4) hydroxypropionate-hydroxybutyrate cycle and (5) dicarboxylate-hydroxybutyrate cycle, and (6) reductive acetyl-CoA pathway in methanogenic bacteria.

Glycolysis (Embden-Meyerhof pathway), glucose => pyruvate (module M00001, complete in this genome):
Step 1: alpha-D-Glucose => alpha-D-Glucose 6-phosphate. ATP + alpha-D-Glucose <=> ADP + alpha-D-Glucose 6-phosphate (R01786, EC 2.7.1.2). Catalysed by glucokinase: CD630_24590.
Step 2: alpha-D-Glucose 6-phosphate <=> D-Fructose 6-phosphate (R13199, EC 5.3.1.9). Catalysed by glucose-6-phosphate isomerase: pgi (CD630_32850).
Step 3: D-Fructose 6-phosphate => D-Fructose 1,6-bisphosphate. ATP + D-Fructose 6-phosphate <=> ADP + D-Fructose 1,6-bisphosphate (R00756, EC 2.7.1.11). Catalysed by 6-phosphofructokinase 1: pfkA (CD630_33950); ATP-dependent phosphofructokinase / diphosphate-dependent phosphofructokinase: CD630_31100.
Step 4: D-Fructose 1,6-bisphosphate <=> Glycerone phosphate + D-Glyceraldehyde 3-phosphate (R01068, EC 4.1.2.13). Catalysed by fructose-bisphosphate aldolase, class II: fba (CD630_04030), CD630_31350.
Step 5: Glycerone phosphate <=> D-Glyceraldehyde 3-phosphate. D-Glyceraldehyde 3-phosphate <=> Glycerone phosphate (R01015, EC 5.3.1.1). Catalysed by triosephosphate isomerase (TIM): tpi (CD630_31720).
Step 6: D-Glyceraldehyde 3-phosphate <=> 3-Phospho-D-glyceroyl phosphate. D-Glyceraldehyde 3-phosphate + Orthophosphate + NAD+ <=> 3-Phospho-D-glyceroyl phosphate + NADH + H+ (R01061, EC 1.2.1.12, 1.2.1.59). Catalysed by glyceraldehyde 3-phosphate dehydrogenase (phosphorylating): gapA (CD630_31740); glyceraldehyde-3-phosphate dehydrogenase (NAD(P)+) (phosphorylating): gapB (CD630_17670). Alternatively: D-Glyceraldehyde 3-phosphate + Orthophosphate + NADP+ <=> 3-Phospho-D-glyceroyl phosphate + NADPH + H+ (R01063, EC 1.2.1.59). Catalysed by glyceraldehyde-3-phosphate dehydrogenase (NAD(P)+) (phosphorylating): gapB.
Step 7: 3-Phospho-D-glyceroyl phosphate <=> 3-Phospho-D-glycerate. ATP + 3-Phospho-D-glycerate <=> ADP + 3-Phospho-D-glyceroyl phosphate (R01512, EC 2.7.2.3). Catalysed by phosphoglycerate kinase: pgk (CD630_31730).
Step 8: 3-Phospho-D-glycerate <=> 2-Phospho-D-glycerate. 2-Phospho-D-glycerate <=> 3-Phospho-D-glycerate (R01518, EC 5.4.2.12). Catalysed by 2,3-bisphosphoglycerate-independent phosphoglycerate mutase: gpmI (CD630_31710).
Step 9: 2-Phospho-D-glycerate <=> Phosphoenolpyruvate. 2-Phospho-D-glycerate <=> Phosphoenolpyruvate + H2O (R00658, EC 4.2.1.11). Catalysed by enolase 1/2/3: eno (CD630_31700).
Step 10: Phosphoenolpyruvate => Pyruvate. ATP + Pyruvate <=> ADP + Phosphoenolpyruvate (R00200, EC 2.7.1.40). Catalysed by pyruvate kinase: pyk (CD630_33940).

Reductive acetyl-CoA pathway (Wood-Ljungdahl pathway) (module M00377, complete in this genome):
Step 1: CO2 <=> CO. CO + H2O + 2 Oxidized ferredoxin <=> CO2 + 2 Reduced ferredoxin + 2 H+ (R07157, EC 1.2.7.4). Catalysed by anaerobic carbon-monoxide dehydrogenase iron sulfur subunit: CD630_01750; anaerobic carbon-monoxide dehydrogenase catalytic subunit: cooS (CD630_01740), cooS1 (CD630_07160).
Step 2: From the substrate of step 1: CO2 => Formate. CO2 + Hydrogen <=> Formate (R12754, EC 1.17.98.5). Catalysed by formate dehydrogenase (hydrogenase) / hydrogen-dependent carbon dioxide reductase: fdhF (CD630_33170); iron hydrogenase HydA2: hydA (CD630_33140); FeS-containing electron transfer protein: hydN1 (CD630_33130), hydN2 (CD630_33150).
Step 3: Formate + Tetrahydrofolate => 10-Formyltetrahydrofolate. Tetrahydrofolate + Formate + ATP <=> ADP + Orthophosphate + 10-Formyltetrahydrofolate (R00943, EC 6.3.4.3). Catalysed by formate--tetrahydrofolate ligase: fhs (CD630_07180).
Step 4: 10-Formyltetrahydrofolate => 5,10-Methenyltetrahydrofolate. 5,10-Methenyltetrahydrofolate + H2O <=> 10-Formyltetrahydrofolate + H+ (R01655, EC 3.5.4.9). Catalysed by methylenetetrahydrofolate dehydrogenase (NADP+) / methenyltetrahydrofolate cyclohydrolase: folD (CD630_07200); methenyltetrahydrofolate cyclohydrolase: fchA (CD630_07190).
Step 5: 5,10-Methenyltetrahydrofolate => 5,10-Methylenetetrahydrofolate. 5,10-Methylenetetrahydrofolate + NADP+ <=> 5,10-Methenyltetrahydrofolate + NADPH (R01220, EC 1.5.1.5). Catalysed by methylenetetrahydrofolate dehydrogenase (NADP+) / methenyltetrahydrofolate cyclohydrolase: folD.
Step 6: 5,10-Methylenetetrahydrofolate => 5-Methyltetrahydrofolate. 5-Methyltetrahydrofolate + NAD+ <=> 5,10-Methylenetetrahydrofolate + NADH + H+ (R07168, EC 1.5.1.54). Catalysed by methylenetetrahydrofolate reductase (NADH): metF (CD630_07220).
Step 7: CO + 5-Methyltetrahydrofolate => Tetrahydrofolate + Acetyl-CoA. 5-Methyltetrahydrofolate + Co(I) corrinoid protein + H+ <=> Methyl-Co(III) corrinoid protein + Tetrahydrofolate (R02289, EC 2.1.1.258). Catalysed by 5-methyltetrahydrofolate corrinoid/iron sulfur protein methyltransferase: CD630_07270. Then: Acetyl-CoA + Co(I) corrinoid protein + H+ <=> CO + Methyl-Co(III) corrinoid protein + CoA (R08433, EC 2.3.1.169). Catalysed by acetyl-CoA synthase: CD630_07280. Alternatively: Tetrahydrofolate + Acetyl-CoA <=> 5-Methyltetrahydrofolate + CoA + CO (R10243, EC 2.1.1.258, 2.3.1.169). Catalysed by acetyl-CoA decarbonylase/synthase, CODH/ACS complex subunit delta: CD630_07250; acetyl-CoA decarbonylase/synthase, CODH/ACS complex subunit gamma: CD630_07260; acetyl-CoA synthase: CD630_07280; 5-methyltetrahydrofolate corrinoid/iron sulfur protein methyltransferase: CD630_07270.

Pentose phosphate pathway, non-oxidative phase, fructose-6P => ribose-5P (module M00007, complete in this genome):
Step 1: D-Fructose 6-phosphate + D-Glyceraldehyde 3-phosphate <=> D-Erythrose 4-phosphate + D-Xylulose 5-phosphate (R01067, EC 2.2.1.1). Catalysed by transketolase: tkt' (CD630_23210), tkt1 (CD630_23220), tkt2 (CD630_34590), tkt3 (CD630_34600).
Step 2: D-Erythrose 4-phosphate + D-Fructose 6-phosphate <=> Sedoheptulose 7-phosphate + D-Glyceraldehyde 3-phosphate. Sedoheptulose 7-phosphate + D-Glyceraldehyde 3-phosphate <=> D-Erythrose 4-phosphate + D-Fructose 6-phosphate (R08575, EC 2.2.1.2). Catalysed by transaldolase: tal (CD630_23290).
Step 3: Sedoheptulose 7-phosphate + D-Glyceraldehyde 3-phosphate <=> D-Ribose 5-phosphate + D-Xylulose 5-phosphate (R01641, EC 2.2.1.1). Catalysed by transketolase: tkt', tkt1, tkt2, tkt3.
Step 4: D-Xylulose 5-phosphate <=> D-Ribulose 5-phosphate. D-Ribulose 5-phosphate <=> D-Xylulose 5-phosphate (R01529, EC 5.1.3.1). Catalysed by ribulose-phosphate 3-epimerase: rpe (CD630_23190), rpe1 (CD630_25750).
Step 5: D-Ribulose 5-phosphate <=> D-Ribose 5-phosphate. D-Ribose 5-phosphate <=> D-Ribulose 5-phosphate (R01056, EC 5.3.1.6). Catalysed by ribose 5-phosphate isomerase B: rpiB1 (CD630_23200), rpiB2 (CD630_34800).

Pyruvate oxidation, pyruvate => acetyl-CoA (module M00307, complete in this genome):
Step 1: Pyruvate + Thiamin diphosphate => 2-(alpha-Hydroxyethyl)thiamine diphosphate. Reaction R00014. No gene is listed for this step.
Step 2: 2-(alpha-Hydroxyethyl)thiamine diphosphate + Enzyme N6-(lipoyl)lysine => [Dihydrolipoyllysine-residue acetyltransferase] S-acetyldihydrolipoyllysine + Thiamin diphosphate. Reaction R03270. No gene is listed for this step.
Step 3: [Dihydrolipoyllysine-residue acetyltransferase] S-acetyldihydrolipoyllysine => Acetyl-CoA + Enzyme N6-(dihydrolipoyl)lysine. Acetyl-CoA + Enzyme N6-(dihydrolipoyl)lysine <=> CoA + [Dihydrolipoyllysine-residue acetyltransferase] S-acetyldihydrolipoyllysine (R02569, EC 2.3.1.12). Catalysed by pyruvate dehydrogenase E2 component (dihydrolipoyllysine-residue acetyltransferase): acoC (CD630_00380).
- Alternative to steps 1-3: Pyruvate => Acetyl-CoA. Pyruvate + CoA + NAD+ <=> Acetyl-CoA + CO2 + NADH + H+ (R00209, EC 1.2.1.104). Catalysed by dihydrolipoyl dehydrogenase: acoL (CD630_00390), CD630_07230; pyruvate dehydrogenase E2 component (dihydrolipoyllysine-residue acetyltransferase): acoC. Alternatively: 2 Reduced ferredoxin + Acetyl-CoA + CO2 + 2 H+ <=> 2 Oxidized ferredoxin + Pyruvate + CoA (R01196, EC 1.2.7.1, 1.2.7.11). Catalysed by 2-oxoglutarate/2-oxoacid ferredoxin oxidoreductase subunit alpha: CD630_01160; 2-oxoglutarate/2-oxoacid ferredoxin oxidoreductase subunit beta: CD630_01170, CD630_21980; pyruvate-ferredoxin/flavodoxin oxidoreductase: pfo (CD630_26820). Alternatively: Pyruvate + CoA + Oxidized flavodoxin <=> Acetyl-CoA + CO2 + Reduced flavodoxin (R10866, EC 1.2.8.1). Catalysed by pyruvate-ferredoxin/flavodoxin oxidoreductase: pfo.
Step 4: Enzyme N6-(dihydrolipoyl)lysine => Enzyme N6-(lipoyl)lysine. Enzyme N6-(dihydrolipoyl)lysine + NAD+ <=> Enzyme N6-(lipoyl)lysine + NADH + H+ (R07618, EC 1.8.1.4). Catalysed by dihydrolipoyl dehydrogenase: acoL, CD630_07230.

Cysteine biosynthesis, serine => cysteine (module M00021, complete in this genome):
Step 1: L-Serine => O-Acetyl-L-serine. L-Serine + Acetyl-CoA <=> O-Acetyl-L-serine + CoA (R00586, EC 2.3.1.30). Catalysed by serine O-acetyltransferase: cysE (CD630_15950).
Step 2: O-Acetyl-L-serine + Hydrogen sulfide => L-Cysteine. O-Acetyl-L-serine + Hydrogen sulfide <=> L-Cysteine + Acetate (R00897, EC 2.5.1.47). Catalysed by cysteine synthase: cysK (CD630_15940), cysM (CD630_16650).

Phosphate acetyltransferase-acetate kinase pathway, acetyl-CoA => acetate (module M00579, complete in this genome):
Step 1: Acetyl-CoA <=> Acetyl phosphate. Acetyl-CoA + Orthophosphate <=> CoA + Acetyl phosphate (R00230, EC 2.3.1.8). Catalysed by putative phosphotransacetylase: CD630_26830.
Step 2: Acetyl phosphate <=> Acetate. ATP + Acetate <=> ADP + Acetyl phosphate (R00315, EC 2.7.2.1). Catalysed by acetate kinase: ackA (CD630_11750).

Semi-phosphorylative Entner-Doudoroff pathway, gluconate => glycerate-3P (module M00308, partly present):
Step 1: D-Gluconic acid => 2-Dehydro-3-deoxy-D-gluconate. Reaction R01538. No gene is listed for this step.
Step 2: 2-Dehydro-3-deoxy-D-gluconate => 2-Dehydro-3-deoxy-6-phospho-D-gluconate. ATP + 2-Dehydro-3-deoxy-D-gluconate <=> ADP + 2-Dehydro-3-deoxy-6-phospho-D-gluconate (R01541, EC 2.7.1.45). Catalysed by 2-dehydro-3-deoxygluconokinase: CD630_36400.
Step 3: 2-Dehydro-3-deoxy-6-phospho-D-gluconate <=> D-Glyceraldehyde 3-phosphate + Pyruvate (R05605, EC 4.1.2.14). Catalysed by 2-dehydro-3-deoxyphosphogluconate aldolase / (4S)-4-hydroxy-2-oxoglutarate aldolase: CD630_36260.
Step 4: D-Glyceraldehyde 3-phosphate <=> 3-Phospho-D-glyceroyl phosphate. Reaction R01061 (gapA, gapB), as in step 6 of module M00001. Alternatively: Reaction R01063 (gapB), as in step 6 of module M00001.
Step 5: 3-Phospho-D-glyceroyl phosphate <=> 3-Phospho-D-glycerate. Reaction R01512 (pgk), as in step 7 of module M00001.

Glycine cleavage system (module M00621, partly present):
Step 1: Glycine + Lipoylprotein <=> [Protein]-S8-aminomethyldihydrolipoyllysine + CO2 (R03425, EC 1.4.4.2). Catalysed by glycine cleavage system P protein (glycine dehydrogenase) subunit 1: gcvTPA (CD630_16570); glycine cleavage system P protein (glycine dehydrogenase) subunit 2: gcvPB (CD630_16580).
Step 2: [Protein]-S8-aminomethyldihydrolipoyllysine + Tetrahydrofolate => Dihydrolipoylprotein + 5,10-Methylenetetrahydrofolate + Ammonia. Reaction R04125. No gene is listed for this step.
Step 3: Dihydrolipoylprotein => Lipoylprotein. Dihydrolipoylprotein + NAD+ <=> Lipoylprotein + NADH + H+ (R03815, EC 1.8.1.4). Catalysed by dihydrolipoyl dehydrogenase: acoL, CD630_07230.
Step 4: From the substrate of step 2: Glycine + Tetrahydrofolate => Ammonia + 5,10-Methylenetetrahydrofolate. Glycine + Tetrahydrofolate + NAD+ <=> 5,10-Methylenetetrahydrofolate + Ammonia + CO2 + NADH + H+ (R01221, EC 1.4.1.27). Catalysed by glycine cleavage system P protein (glycine dehydrogenase) subunit 1: gcvTPA; glycine cleavage system P protein (glycine dehydrogenase) subunit 2: gcvPB; dihydrolipoyl dehydrogenase: acoL, CD630_07230; glycine cleavage system H protein: gcvH (CD630_07290).

Serine biosynthesis, glycerate-3P => serine (module M00020, partly present):
Step 1: 3-Phospho-D-glycerate => 3-Phosphonooxypyruvate. 3-Phospho-D-glycerate + NAD+ <=> 3-Phosphonooxypyruvate + NADH + H+ (R01513, EC 1.1.1.95). Catalysed by D-3-phosphoglycerate dehydrogenase / 2-oxoglutarate reductase: serA (CD630_09950).
Step 2: 3-Phosphonooxypyruvate => O-Phospho-L-serine. Reaction R04173. No gene is listed for this step.
Step 3: O-Phospho-L-serine => L-Serine. O-Phospho-L-serine + H2O <=> L-Serine + Orthophosphate (R00582, EC 3.1.3.3). Catalysed by phosphoserine phosphatase: CD630_18140.

Further reactions:
- Acetyl-CoA => Malonyl-CoA. ATP + Acetyl-CoA + HCO3- <=> ADP + Orthophosphate + Malonyl-CoA (R00742, EC 6.4.1.2). Catalysed by acetyl-CoA carboxylase, biotin carboxylase subunit: accC (CD630_19380); acetyl-CoA carboxylase carboxyl transferase subunit alpha: accA (CD630_19360); acetyl-CoA carboxylase carboxyl transferase subunit beta: accD (CD630_19370); acetyl-CoA carboxylase biotin carboxyl carrier protein: accB (CD630_19390).
- Fumarate <=> (S)-Malate. (S)-Malate <=> Fumarate + H2O (R01082, EC 4.2.1.2). Catalysed by fumarate hydratase subunit alpha: fumA (CD630_10030); fumarate hydratase subunit beta: fumB (CD630_10040).
- Succinyl-CoA => Succinate semialdehyde. Succinyl-CoA + NADPH + H+ <=> Succinate semialdehyde + NADP+ + CoA (R09280, EC 1.2.1.76). Catalysed by succinate-semialdehyde dehydrogenase: sucD (CD630_23420).
- 4-Hydroxybutyryl-CoA <=> Crotonoyl-CoA. 4-Hydroxybutyryl-CoA <=> Crotonoyl-CoA + H2O (R10782, EC 4.2.1.120). Catalysed by 4-hydroxybutyryl-CoA dehydratase / vinylacetyl-CoA-Delta-isomerase: abfD (CD630_23410).
- Crotonoyl-CoA <=> (S)-3-Hydroxybutanoyl-CoA. (S)-3-Hydroxybutanoyl-CoA <=> Crotonoyl-CoA + H2O (R03026, EC 4.2.1.150). Catalysed by short-chain-enoyl-CoA hydratase: crt1 (CD630_08000), crt2 (CD630_10570).
- Acetoacetyl-CoA <=> Acetyl-CoA. 2 Acetyl-CoA <=> CoA + Acetoacetyl-CoA (R00238, EC 2.3.1.9). Catalysed by acetyl-CoA C-acetyltransferase: thlA1 (CD630_10590), thlA2 (CD630_26760), CD630_29700.
- D-Erythrose 4-phosphate + Glycerone phosphate => Sedoheptulose 1,7-bisphosphate. Sedoheptulose 1,7-bisphosphate <=> Glycerone phosphate + D-Erythrose 4-phosphate (R01829, EC 4.1.2.13). Catalysed by fructose-bisphosphate aldolase, class II: fba, CD630_31350.
- Pyruvate => Phosphoenolpyruvate. ATP + Pyruvate + Orthophosphate <=> AMP + Phosphoenolpyruvate + Diphosphate (R00206, EC 2.7.9.1). Catalysed by pyruvate, orthophosphate dikinase: ppdK (CD630_24100).
- Pyruvate => Oxaloacetate. ATP + Pyruvate + HCO3- <=> ADP + Orthophosphate + Oxaloacetate (R00344, EC 6.4.1.1). Catalysed by pyruvate carboxylase: pycA (CD630_00210).
- Succinyl-CoA <=> 2-Oxoglutarate. 2 Reduced ferredoxin + Succinyl-CoA + CO2 + 2 H+ <=> 2 Oxidized ferredoxin + 2-Oxoglutarate + CoA (R01197, EC 1.2.7.11, 1.2.7.3). Catalysed by 2-oxoglutarate/2-oxoacid ferredoxin oxidoreductase subunit alpha: CD630_01160; 2-oxoglutarate/2-oxoacid ferredoxin oxidoreductase subunit beta: CD630_01170, CD630_21980; 2-oxoglutarate ferredoxin oxidoreductase subunit delta: CD630_01150, CD630_21991; 2-oxoglutarate ferredoxin oxidoreductase subunit gamma: CD630_01180, CD630_21970, CD630_24270.
- Glycine => L-Serine. 5,10-Methylenetetrahydrofolate + Glycine + H2O <=> Tetrahydrofolate + L-Serine (R00945, EC 2.1.2.1). Catalysed by glycine hydroxymethyltransferase: glyA (CD630_27260), glyA1 (CD630_28340).
- (S)-Malate <=> Pyruvate. (S)-Malate + NAD+ <=> Pyruvate + CO2 + NADH + H+ (R00214, EC 1.1.1.38). Catalysed by malate dehydrogenase (oxaloacetate-decarboxylating): CD630_10050.
- CO2 <=> Formylmethanofuran. Formylmethanofuran + 2 Oxidized ferredoxin + H2O <=> Methanofuran + 2 Reduced ferredoxin + CO2 + 2 H+ (R03015, EC 1.2.7.12). Catalysed by formylmethanofuran dehydrogenase subunit E: CD630_01720.
- Acetyl-CoA => 5-Methyl-5,6,7,8-tetrahydromethanopterin. Acetyl-CoA + 5,6,7,8-Tetrahydromethanopterin <=> CoA + 5-Methyl-5,6,7,8-tetrahydromethanopterin + CO (R09096). Catalysed by acetyl-CoA decarbonylase/synthase, CODH/ACS complex subunit delta: CD630_07250; acetyl-CoA decarbonylase/synthase, CODH/ACS complex subunit gamma: CD630_07260.
- Propanoyl-CoA => Propenoyl-CoA. Electron-transferring flavoprotein + Propanoyl-CoA <=> Reduced electron-transferring flavoprotein + Propenoyl-CoA (R04432, EC 1.3.8.1). Catalysed by butyryl-CoA dehydrogenase: bcd2 (CD630_10540).
- Isocitrate <=> 2-Oxoglutarate. Isocitrate + NAD+ <=> 2-Oxoglutarate + CO2 + NADH + H+ (R00709, EC 1.1.1.41). Catalysed by isocitrate dehydrogenase (NAD+): icd (CD630_08340).
- CO => Acetyl-CoA. Acetyl-CoA + Tetrahydrosarcinapterin <=> CoA + 5-Methyl-H4SPT + CO (R10219). Catalysed by acetyl-CoA decarbonylase/synthase, CODH/ACS complex subunit delta: CD630_07250; acetyl-CoA decarbonylase/synthase, CODH/ACS complex subunit gamma: CD630_07260.
- D-Ribose 5-phosphate <=> 5-Phospho-alpha-D-ribose 1-diphosphate. ATP + D-Ribose 5-phosphate <=> AMP + 5-Phospho-alpha-D-ribose 1-diphosphate (R01049, EC 2.7.6.1). Catalysed by ribose-phosphate pyrophosphokinase: prs (CD630_35140).
- Succinyl-CoA <=> Succinate. Succinyl-CoA + Acetate <=> Acetyl-CoA + Succinate (R10343, EC 2.8.3.18). Catalysed by succinyl-CoA:acetate CoA-transferase: cat1 (CD630_23430).
- Succinate semialdehyde <=> 4-Hydroxybutanoic acid. 4-Hydroxybutanoic acid + NAD+ <=> Succinate semialdehyde + NADH + H+ (R01644, EC 1.1.1.61). Catalysed by 4-hydroxybutyrate dehydrogenase: 4hbD (CD630_23380).
- 4-Hydroxybutanoic acid <=> 4-Hydroxybutyryl-CoA. 4-Hydroxybutanoic acid + Acetyl-CoA <=> 4-Hydroxybutyryl-CoA + Acetate (R05336, EC 2.8.3.-). Catalysed by 4-hydroxybutyrate CoA-transferase: cat2 (CD630_23390).
- Butanoyl-CoA => Crotonoyl-CoA. Butanoyl-CoA + FAD <=> FADH2 + Crotonoyl-CoA (R01175, EC 1.3.8.1). Catalysed by butyryl-CoA dehydrogenase: bcd2.
- (S)-3-Hydroxybutanoyl-CoA <=> Acetoacetyl-CoA. (S)-3-Hydroxybutanoyl-CoA + NADP+ <=> Acetoacetyl-CoA + NADPH + H+ (R01976, EC 1.1.1.157). Catalysed by 3-hydroxybutyryl-CoA dehydrogenase: hbd (CD630_10580).
- D-Glyceraldehyde 3-phosphate => 3-Phospho-D-glycerate. D-Glyceraldehyde 3-phosphate + NADP+ + H2O <=> 3-Phospho-D-glycerate + NADPH + H+ (R01058, EC 1.2.1.9). Catalysed by glyceraldehyde-3-phosphate dehydrogenase (NADP+): gapN (CD630_05800).
- 2-Oxoglutarate => Succinyl-CoA. 2-Oxoglutarate + CoA + NAD+ <=> Succinyl-CoA + CO2 + NADH + H+ (R08549, EC 1.2.1.105). Catalysed by dihydrolipoyl dehydrogenase: acoL, CD630_07230.
- alpha-D-Glucose 6-phosphate <=> beta-D-Fructose 6-phosphate (R02740, EC 5.3.1.9). Catalysed by glucose-6-phosphate isomerase: pgi.
- L-Serine => Ammonia + Pyruvate. L-Serine <=> Pyruvate + Ammonia (R00220, EC 4.3.1.17, 4.3.1.19). Catalysed by L-serine dehydratase: sdaB (CD630_32220); threonine dehydratase: tdcB (CD630_25140).
- Formylmethanofuran => Formate. Formylmethanofuran + H2O <=> Formate + Methanofuran (R08060, EC 1.2.7.12). Catalysed by formylmethanofuran dehydrogenase subunit E: CD630_01720.

Modules complete in this genome:
- Cysteine biosynthesis, serine => cysteine (M00021)
- Glycolysis, core module involving three-carbon compounds (M00002)
- PRPP biosynthesis, ribose-5P => PRPP (M00005)
- Glycolysis (Embden-Meyerhof pathway), glucose => pyruvate (M00001)
- Reductive acetyl-CoA pathway (Wood-Ljungdahl pathway) (M00377)
- Pentose phosphate pathway, non-oxidative phase, fructose-6P => ribose-5P (M00007)
- Phosphate acetyltransferase-acetate kinase pathway, acetyl-CoA => acetate (M00579)
- Pyruvate oxidation, pyruvate => acetyl-CoA (M00307)
